One subsystem of 1496.5998.PATRIC.KEGGprot.bhi (csbl/cdifficile_diet_interactions), a genome-scale metabolic model of an organism or community that the file does not name: 13 reactions and 40 genes.
The model file names no subsystems; reactions are grouped by the subsystem or pathway that their identifiers have in BiGG, VMH, KEGG or MetaCyc, so a group may be only a fragment of its pathway.
The model names genes by KEGG entries, such as cdf:CD630_23260. These are probably homologs, not this organism's own genes.

1. Protein-N(pai)-phosphohistidine:sugar N(pai)-phosphotransferase, EC 2.7.1.69
   Dulcose + Protein N-pros-phosphohistidine <-> Galactitol 1-phosphate + Protein histidine  (cytosol)
   Genes: cdf:CD630_23260 or cdf:CD630_22800 or cdf:CD630_23270 or cdf:CD630_00430 or cdc:CD196_2136 or cdf:CD630_23250 or toc:Toce_1446 or pdc:CDIF630_00104 or cdf:CD630_22820 or cdf:CD630_00410 or cdf:CD630_10830

2. Protein-N(pai)-phosphohistidine:sugar N(pai)-phosphotransferase, EC 2.7.1.69
   beta-Lactose + Protein N-pros-phosphohistidine <-> Lactose-6-phosphate + Protein histidine  (cytosol)
   Genes: schr:DWB92_03165 or lalw:BTM29_10595 or san:gbs1330 or sll:SLITO_v1c06890 or erm:EYR00_14535 or sri:SELR_04240 or cac:CA_C2965 or sscu:CEP64_06360 or csb:CLSA_c41100 or cia:BEN51_10670 or ssch:LH95_06740 or str:Sterm_3458 or str:Sterm_3457 or roc:HF520_11835 or cbv:U729_2187

3. Protein-N(pai)-phosphohistidine:N-Acetyl-D-galactosamine N(pai)-phosphotransferase, EC 2.7.1.69
   N-Acetyl-beta-D-galactosamine + Protein N-pros-phosphohistidine <-> N-Acetyl-D-galactosamine 6-phosphate + Protein histidine  (cytosol)
   Genes: stea:C0679_02715 or arf:AR1Y2_0555

4. Sucrose Alpha-Glucohydrolase, EC 3.2.1.10, 3.2.1.20, 3.2.1.26
   H2O + Sucrose <-> ALPHA-D-GLUCOSE + D-Fructose  (cytosol)
   Genes: cdf:CD630_04680 or bcoh:BC6307_05690 or bif:N288_07385

5. Stachyose Fructohydrolase, EC 3.2.1.26
   Stachyose + H2O <-> Manninotriose + D-Fructose  (cytosol)
   Genes: bcoh:BC6307_05690

6. Raffinose Fructohydrolase, EC 3.2.1.26
   Melitose + H2O <-> Melibiose + D-Fructose  (cytosol)
   Genes: bcoh:BC6307_05690

7. CTP:D-Tagatose 6-phosphate 1-phosphotransferase, EC 2.7.1.11
   CTP + D-Tagatose 6-phosphate <-> CDP + H+ + D-Tagatose 1,6-biphosphate  (cytosol)
   Genes: cdf:CD630_33950 or pdc:CDIF630_03359

8. D-Tagatose 1,6-Bisphosphate D-Glyceraldehyde-3-Phosphate-Lyase (Glycerone-Phosphate-Forming), EC 4.1.2.40
   D-Tagatose 1,6-biphosphate <-> Glycerone-phosphate + Glyceraldehyde3-phosphate  (cytosol)
   Genes: cdf:CD630_34480 or lgo:JCM16774_0618 or cdf:CD630_30740

9. ITP:D-Tagatose 6-phosphate 1-phosphotransferase, EC 2.7.1.11
   ITP + D-Tagatose 6-phosphate <-> H+ + IDP + D-Tagatose 1,6-biphosphate  (cytosol)
   Genes: cdf:CD630_33950 or pdc:CDIF630_03359

10. UTP:D-Tagatose 6-phosphate 1-phosphotransferase, EC 2.7.1.11
   UTP + D-Tagatose 6-phosphate <-> UDP + H+ + D-Tagatose 1,6-biphosphate  (cytosol)
   Genes: cdf:CD630_33950 or pdc:CDIF630_03359

11. ATP:D-tagatose-6-phosphate 1-phosphotransferase, EC 2.7.1.11, 2.7.1.144, 2.7.1.56
   ATP + D-Tagatose 6-phosphate <-> ADP + H+ + D-Tagatose 1,6-biphosphate  (cytosol)
   Genes: cdf:CD630_33950 or pdc:CDIF630_03359 or cdf:CD630_31100 or cdf:CD630_34510

12. 4-epimerase, EC 5.1.3.2
   UDP-glucose <-> UDP-galactose  (cytosol)
   Genes: cdc:CD196_2555

13. UDPglucose:alpha-D-galactose-1-phosphate uridylyltransferase, EC 2.7.7.12
   D-Galactose 1-phosphate + UDP-glucose <-> UDP-galactose + Glucose-1-phosphate  (cytosol)
   Genes: cdc:CD196_1203

Genes: cdf:CD630_23260, cdf:CD630_22800, cdf:CD630_23270, cdf:CD630_00430, cdc:CD196_2136, cdf:CD630_23250, toc:Toce_1446, pdc:CDIF630_00104, cdf:CD630_22820, cdf:CD630_00410, cdf:CD630_10830, cdf:CD630_04680, bcoh:BC6307_05690, bif:N288_07385, cdf:CD630_34480, lgo:JCM16774_0618, cdf:CD630_30740, cdf:CD630_33950, pdc:CDIF630_03359, cdf:CD630_31100, cdf:CD630_34510, schr:DWB92_03165, lalw:BTM29_10595, san:gbs1330, sll:SLITO_v1c06890, erm:EYR00_14535, sri:SELR_04240, cac:CA_C2965, sscu:CEP64_06360, csb:CLSA_c41100, cia:BEN51_10670, ssch:LH95_06740, str:Sterm_3458, str:Sterm_3457, roc:HF520_11835, cbv:U729_2187, cdc:CD196_2555, stea:C0679_02715, arf:AR1Y2_0555, cdc:CD196_1203

Subsystem: Galactose metabolism